Microbial metabolism in diverse environments - Bacillus subtilis XF-1 (part 2 of 2)
KEGG pathway bsx01120
Organism: Bacillus subtilis XF-1 (Prokaryotes > Bacteria > Bacilli > Bacillus)
The steps and any description are KEGG's general ones. This genome's genes are matched to them by orthology.

## Further reactions
  2-Oxoglutarate <=> Succinyl-CoA. 2-Oxoglutarate + CoA + NAD+ <=> Succinyl-CoA + CO2 + NADH + H+ (R08549, EC 1.2.1.105). Catalysed by 2-oxoglutarate dehydrogenase E1 component: sucA (C663_1989); dihydrolipoyl dehydrogenase: acoL, pdhD, lpdV; 2-oxoglutarate dehydrogenase E2 component (dihydrolipoamide succinyltransferase): odhB (C663_1988).
  4-Aminobutanoate <=> Succinate semialdehyde. 4-Aminobutanoate + 2-Oxoglutarate <=> Succinate semialdehyde + L-Glutamate (R01648, EC 2.6.1.19). Catalysed by 4-aminobutyrate aminotransferase / (S)-3-amino-2-methylpropionate transaminase / 5-aminovalerate transaminase: gabT.
  L-Glutamyl-tRNA(Glu) <=> (S)-4-Amino-5-oxopentanoate. L-Glutamyl-tRNA(Glu) + NADPH + H+ <=> (S)-4-Amino-5-oxopentanoate + tRNA(Glu) + NADP+ (R04109, EC 1.2.1.70). Catalysed by glutamyl-tRNA reductase: hemA (C663_2660).
  (S)-4-Amino-5-oxopentanoate <=> 5-Aminolevulinate. 5-Aminolevulinate <=> (S)-4-Amino-5-oxopentanoate (R02272, EC 5.4.3.8). Catalysed by glutamate-1-semialdehyde 2,1-aminomutase: gsaB (C663_0893), C663_2655.
  5-Aminolevulinate <=> Porphobilinogen. 2 5-Aminolevulinate <=> Porphobilinogen + 2 H2O (R00036, EC 4.2.1.24). Catalysed by porphobilinogen synthase: hemB (C663_2656).
  Porphobilinogen <=> Hydroxymethylbilane. 4 Porphobilinogen + H2O <=> Hydroxymethylbilane + 4 Ammonia (R00084, EC 2.5.1.61). Catalysed by hydroxymethylbilane synthase: hemC (C663_2658).
  Hydroxymethylbilane <=> Uroporphyrinogen III. Hydroxymethylbilane <=> Uroporphyrinogen III + H2O (R03165, EC 4.2.1.75). Catalysed by uroporphyrinogen-III synthase: yjjA (C663_1255); uroporphyrinogen III methyltransferase / synthase: nasF (C663_0318).
  Uroporphyrinogen III <=> Precorrin 2. 2 S-Adenosyl-L-methionine + Uroporphyrinogen III <=> 2 S-Adenosyl-L-homocysteine + Precorrin 2 (R03194, EC 2.1.1.107). Catalysed by uroporphyrin-III C-methyltransferase: sumT (C663_1605); uroporphyrinogen III methyltransferase / synthase: nasF.
  3-Phospho-D-glycerate <=> 3-Phosphonooxypyruvate. 3-Phospho-D-glycerate + NAD+ <=> 3-Phosphonooxypyruvate + NADH + H+ (R01513, EC 1.1.1.95). Catalysed by D-3-phosphoglycerate dehydrogenase / 2-oxoglutarate reductase: yoaD (C663_1919), serA (C663_2184).
  Glycerone phosphate <=> Methylglyoxal. Glycerone phosphate <=> Methylglyoxal + Orthophosphate (R01016, EC 4.2.3.3). Catalysed by methylglyoxal synthase: mgsA (C663_2121).
  D-Ribose 5-phosphate <=> 5-Phospho-alpha-D-ribose 1-diphosphate. ATP + D-Ribose 5-phosphate <=> AMP + 5-Phospho-alpha-D-ribose 1-diphosphate (R01049, EC 2.7.6.1). Catalysed by ribose-phosphate pyrophosphokinase: prs (C663_0052).
  D-Lysine <=> 6-Amino-2-oxohexanoate. D-Lysine + 2-Oxo acid <=> 6-Amino-2-oxohexanoate + D-Amino acid (R02851, EC 2.6.1.21). Catalysed by D-alanine transaminase: dat (C663_0990).
  L-Serine <=> O-Acetyl-L-serine. L-Serine + Acetyl-CoA <=> O-Acetyl-L-serine + CoA (R00586, EC 2.3.1.30). Catalysed by serine O-acetyltransferase: cysE (C663_0095).
  Hydrogen sulfide + O-Acetyl-L-serine <=> Acetate + L-Cysteine. O-Acetyl-L-serine + Hydrogen sulfide <=> L-Cysteine + Acetate (R00897, EC 2.5.1.47). Catalysed by cysteine synthase: cysK (C663_0074), ytkP (C663_2844).
  L-Serine <=> 5,10-Methylenetetrahydromethanopterin. L-Serine + 5,6,7,8-Tetrahydromethanopterin <=> 5,10-Methylenetetrahydromethanopterin + Glycine + H2O (R09099, EC 2.1.2.1). Catalysed by glycine hydroxymethyltransferase: glyA.
  2-Phospho-D-glycerate <=> 3-Phospho-D-glycerate (R01518, EC 5.4.2.12). Catalysed by 2,3-bisphosphoglycerate-independent phosphoglycerate mutase: gpmI (C663_3271).
  alpha-D-Glucose 6-phosphate <=> beta-D-Fructose 6-phosphate (R02740, EC 5.3.1.9). Catalysed by glucose-6-phosphate isomerase: pgi.
  4-Hydroxybenzoate <=> Phenol. 4-Hydroxybenzoate <=> Phenol + CO2 (R01238, EC 4.1.1.61). Catalysed by vanillate/4-hydroxybenzoate decarboxylase subunit C: bsdC (C663_0356); flavin prenyltransferase: bsdB (C663_0355); vanillate/4-hydroxybenzoate decarboxylase subunit D: bsdD (C663_0357).
  Formate <=> CO2. Formate + NAD+ <=> H+ + CO2 + NADH (R00519, EC 1.17.1.9). Catalysed by formate dehydrogenase major subunit: yjgC (C663_1248), yrhE (C663_2559).
  2,3-Dihydroxytoluene <=> 2-Hydroxy-6-keto-2,4-heptadienoate. 2,3-Dihydroxytoluene + Oxygen <=> 2-Hydroxy-6-keto-2,4-heptadienoate (R04089, EC 1.13.11.2). Catalysed by catechol 2,3-dioxygenase: C663_0846.
  Formaldehyde <=> Formate. Formaldehyde + NAD+ + H2O <=> Formate + NADH + H+ (R00604, EC 1.2.1.46). Catalysed by glutathione-independent formaldehyde dehydrogenase: yycR (C663_3941).
  S-(Hydroxymethyl)glutathione <=> S-Formylglutathione. S-(Hydroxymethyl)glutathione + NAD+ <=> S-Formylglutathione + NADH + H+ (R06983, EC 1.1.1.284). Catalysed by S-(hydroxymethyl)glutathione dehydrogenase / alcohol dehydrogenase: adhB (C663_2530).
  D-Gluconic acid <=> 6-Phospho-D-gluconate. ATP + D-Gluconic acid <=> ADP + 6-Phospho-D-gluconate (R01737, EC 2.7.1.12). Catalysed by gluconokinase: gntK (C663_3922).
  D-Gluconic acid <=> 2-Keto-D-gluconic acid. D-Gluconic acid + NADP+ <=> 2-Keto-D-gluconic acid + NADPH + H+ (R01739, EC 1.1.1.215). Catalysed by glyoxylate/hydroxypyruvate/2-ketogluconate reductase: yvcT.
  2-Dehydro-3-deoxy-D-gluconate <=> (4S)-4,6-Dihydroxy-2,5-dioxohexanoate. 2-Dehydro-3-deoxy-D-gluconate + NAD+ <=> (4S)-4,6-Dihydroxy-2,5-dioxohexanoate + NADH + H+ (R01542, EC 1.1.1.127). Catalysed by 2-dehydro-3-deoxy-D-gluconate 5-dehydrogenase: kduD (C663_2087).
  L-Aspartate 4-semialdehyde <=> (2S,4S)-4-Hydroxy-2,3,4,5-tetrahydrodipicolinate. L-Aspartate 4-semialdehyde + Pyruvate <=> (2S,4S)-4-Hydroxy-2,3,4,5-tetrahydrodipicolinate + H2O (R10147, EC 4.3.3.7). Catalysed by 4-hydroxy-tetrahydrodipicolinate synthase: dapA (C663_1722).
  3-Hydroxypimeloyl-CoA <=> 3-Oxopimeloyl-CoA. 3-Hydroxypimeloyl-CoA + NAD+ <=> 3-Oxopimeloyl-CoA + NADH + H+ (R05305, EC 1.1.1.35). Catalysed by 3-hydroxyacyl-CoA dehydrogenase: fadN.
  3-Oxopimeloyl-CoA <=> Glutaryl-CoA. 3-Oxopimeloyl-CoA + CoA <=> Glutaryl-CoA + Acetyl-CoA (R05586, EC 2.3.1.16). Catalysed by acetyl-CoA acyltransferase: fadA.
  Xanthine <=> Urate. Xanthine + NAD+ + H2O <=> Urate + NADH + H+ (R02103, EC 1.17.1.4). Catalysed by xanthine dehydrogenase molybdenum-binding subunit: pucD (C663_3107), pucC (C663_3108).
  Urate <=> 5-Hydroxyisourate. Urate + Oxygen + H2O <=> 5-Hydroxyisourate + Hydrogen peroxide (R02106, EC 1.7.3.3). Catalysed by urate oxidase / 2-oxo-4-hydroxy-4-carboxy-5-ureidoimidazoline decarboxylase: pucL (C663_3103).
  5-Hydroxyisourate <=> 5-Hydroxy-2-oxo-4-ureido-2,5-dihydro-1H-imidazole-5-carboxylate. 5-Hydroxyisourate + H2O <=> 5-Hydroxy-2-oxo-4-ureido-2,5-dihydro-1H-imidazole-5-carboxylate (R06601, EC 3.5.2.17). Catalysed by 5-hydroxyisourate hydrolase: pucM (C663_3104).
  5-Hydroxy-2-oxo-4-ureido-2,5-dihydro-1H-imidazole-5-carboxylate <=> (S)-Allantoin. 5-Hydroxy-2-oxo-4-ureido-2,5-dihydro-1H-imidazole-5-carboxylate <=> (S)-Allantoin + CO2 (R06604, EC 4.1.1.97). Catalysed by urate oxidase / 2-oxo-4-hydroxy-4-carboxy-5-ureidoimidazoline decarboxylase: pucL.
  (S)-Allantoin <=> Allantoate. (S)-Allantoin + H2O <=> Allantoate (R02425, EC 3.5.2.5). Catalysed by allantoinase: allB (C663_3099).
  Urea <=> HCO3- + Ammonia. Urea + 2 H2O <=> HCO3- + 2 Ammonia (R13420, EC 3.5.1.5). Catalysed by urease subunit alpha: ureC (C663_3558); urease subunit beta: ureB (C663_3559); urease subunit gamma: ureA (C663_3560).
  Ammonia <=> L-Glutamine. ATP + L-Glutamate + Ammonia <=> ADP + Orthophosphate + L-Glutamine (R00253, EC 6.3.1.2). Catalysed by glutamine synthetase: glnA (C663_1795).
  Allantoate <=> (S)-Ureidoglycine. Allantoate + H2O <=> (S)-Ureidoglycine + Ammonia + CO2 (R02423, EC 3.5.3.9). Catalysed by allantoate deiminase: pucF (C663_3112).
  1,3,7-Trimethyluric acid <=> 3,6,8-Trimethylallantoin. 1,3,7-Trimethyluric acid + Oxygen + 2 H2O <=> 3,6,8-Trimethylallantoin + CO2 + Hydrogen peroxide (R07981, EC 1.7.3.3). Catalysed by urate oxidase / 2-oxo-4-hydroxy-4-carboxy-5-ureidoimidazoline decarboxylase: pucL.
  3'-Phosphoadenylyl sulfate <=> Adenylyl sulfate. 3'-Phosphoadenylyl sulfate + H2O <=> Adenylyl sulfate + Orthophosphate (R00508, EC 3.1.3.7). Catalysed by bifunctional oligoribonuclease and PAP phosphatase NrnA: nrnA (C663_2772).
  O-Succinyl-L-homoserine + Hydrogen sulfide <=> L-Homocysteine + Succinate (R01288, EC 2.5.1.48). Catalysed by cystathionine gamma-synthase: metB (C663_1216).
  D-Glucose 1-phosphate <=> UDP-glucose. UTP + D-Glucose 1-phosphate <=> Diphosphate + UDP-glucose (R00289, EC 2.7.7.9). Catalysed by UTP--glucose-1-phosphate uridylyltransferase: gtaB (C663_1874), ytdA (C663_2934).
  UDP-glucose <=> UDP-glucuronate. UDP-glucose + H2O + 2 NAD+ <=> UDP-glucuronate + 2 NADH + 2 H+ (R00286, EC 1.1.1.22). Catalysed by UDPglucose 6-dehydrogenase: ytcA (C663_2935), tuaD (C663_3443), ywqF (C663_3514).
  Ethanol <=> Acetaldehyde. Ethanol + NADP+ <=> Acetaldehyde + NADPH + H+ (R00746, EC 1.1.1.2). Catalysed by alcohol dehydrogenase (NADP+): adhA (C663_2535).
  Ethanol <=> Acetaldehyde. Ethanol + NAD+ <=> Acetaldehyde + NADH + H+ (R00754, EC 1.1.1.1). Catalysed by S-(hydroxymethyl)glutathione dehydrogenase / alcohol dehydrogenase: adhB.
  D-Fructose 1-phosphate <=> Glycerone phosphate. D-Fructose 1-phosphate <=> Glycerone phosphate + D-Glyceraldehyde (R02568, EC 4.1.2.13). Catalysed by fructose-bisphosphate aldolase, class II: fbaA.
  alpha-D-Glucose <=> beta-D-Glucose (R01602, EC 5.1.3.3). Catalysed by aldose 1-epimerase: galM (C663_1898).
  beta-D-Glucose <=> D-Glucono-1,5-lactone. beta-D-Glucose + NAD+ <=> D-Glucono-1,5-lactone + NADH + H+ (R01520, EC 1.1.1.47). Catalysed by glucose 1-dehydrogenase: ycdF (C663_0274), gdh (C663_0386).
  beta-D-Glucose <=> D-Glucono-1,5-lactone. beta-D-Glucose + NADP+ <=> D-Glucono-1,5-lactone + NADPH + H+ (R01521, EC 1.1.1.47). Catalysed by glucose 1-dehydrogenase: ycdF, gdh.
  beta-D-Glucose <=> beta-D-Glucose 6-phosphate. ATP + beta-D-Glucose <=> ADP + beta-D-Glucose 6-phosphate (R01600, EC 2.7.1.2). Catalysed by glucokinase: glcK (C663_2369).
  alpha-D-Glucose <=> alpha-D-Glucose 6-phosphate. ATP + alpha-D-Glucose <=> ADP + alpha-D-Glucose 6-phosphate (R01786, EC 2.7.1.2). Catalysed by glucokinase: glcK.
  D-Glucose 1-phosphate <=> alpha-D-Glucose 6-phosphate (R00959, EC 5.4.2.2). Catalysed by phosphoglucomutase: pgcA (C663_0954).
  Butanoyl-CoA <=> Crotonoyl-CoA. Butanoyl-CoA + FAD <=> FADH2 + Crotonoyl-CoA (R01175, EC 1.3.8.1). Catalysed by butyryl-CoA dehydrogenase: acdA (C663_3617).
  myo-Inositol <=> 2,4,6/3,5-Pentahydroxycyclohexanone. myo-Inositol + NAD+ <=> 2,4,6/3,5-Pentahydroxycyclohexanone + NADH + H+ (R01183, EC 1.1.1.18). Catalysed by myo-inositol 2-dehydrogenase / D-chiro-inositol 1-dehydrogenase: yrbE (C663_2618), iolG (C663_3889).
  2,4,6/3,5-Pentahydroxycyclohexanone <=> 3D-3,5/4-Trihydroxycyclohexane-1,2-dione. 2,4,6/3,5-Pentahydroxycyclohexanone <=> 3D-3,5/4-Trihydroxycyclohexane-1,2-dione + H2O (R02782, EC 4.2.1.44). Catalysed by inosose dehydratase: iolE (C663_3891).
  3D-3,5/4-Trihydroxycyclohexane-1,2-dione <=> 5-Deoxy-D-glucuronate. 3D-3,5/4-Trihydroxycyclohexane-1,2-dione + H2O <=> 5-Deoxy-D-glucuronate (R08603, EC 3.7.1.22). Catalysed by 3D-(3,5/4)-trihydroxycyclohexane-1,2-dione acylhydrolase (decyclizing): iolD (C663_3892).
  5-Deoxy-D-glucuronate <=> 2-Deoxy-5-keto-D-gluconic acid (R08503, EC 5.3.1.30). Catalysed by 5-deoxy-glucuronate isomerase: iolB (C663_3894).
  2-Deoxy-5-keto-D-gluconic acid <=> 2-Deoxy-5-keto-D-gluconic acid 6-phosphate. 2-Deoxy-5-keto-D-gluconic acid + ATP <=> 2-Deoxy-5-keto-D-gluconic acid 6-phosphate + ADP (R05661, EC 2.7.1.92). Catalysed by 5-dehydro-2-deoxygluconokinase: iolC (C663_3893).
  2-Deoxy-5-keto-D-gluconic acid 6-phosphate <=> Glycerone phosphate. 2-Deoxy-5-keto-D-gluconic acid 6-phosphate <=> 3-Oxopropanoate + Glycerone phosphate (R05378, EC 4.1.2.29). Catalysed by 6-phospho-5-dehydro-2-deoxy-D-gluconate aldolase: iolJ (C663_3886).
  Benzoyl phosphate <=> Benzoate. Benzoyl phosphate + H2O <=> Benzoate + Orthophosphate (R01421, EC 3.6.1.7). Catalysed by acylphosphatase: acyP (C663_0788).
  D-Glucuronate <=> D-Fructuronate (R01482, EC 5.3.1.12). Catalysed by glucuronate isomerase: uxaC.
  L-Homoserine <=> O-Phospho-L-homoserine. ATP + L-Homoserine <=> ADP + O-Phospho-L-homoserine (R01771, EC 2.7.1.39). Catalysed by homoserine kinase: thrB (C663_3082).
  O-Phospho-L-homoserine <=> L-Threonine. O-Phospho-L-homoserine + H2O <=> L-Threonine + Orthophosphate (R01466, EC 4.2.3.1). Catalysed by threonine synthase: thrC (C663_3083).
  L-Homoserine <=> L-Aspartate 4-semialdehyde. L-Homoserine + NAD+ <=> L-Aspartate 4-semialdehyde + NADH + H+ (R01773, EC 1.1.1.3). Catalysed by homoserine dehydrogenase: hom (C663_3084).
  L-Homoserine <=> L-Aspartate 4-semialdehyde. L-Homoserine + NADP+ <=> L-Aspartate 4-semialdehyde + NADPH + H+ (R01775, EC 1.1.1.3). Catalysed by homoserine dehydrogenase: hom.
  L-Homoserine <=> O-Succinyl-L-homoserine. Succinyl-CoA + L-Homoserine <=> CoA + O-Succinyl-L-homoserine (R01777, EC 2.3.1.46). Catalysed by homoserine O-succinyltransferase/O-acetyltransferase: metA (C663_2063).
  Digalacturonate <=> D-Galacturonate. Digalacturonate + H2O <=> 2 D-Galacturonate (R07413, EC 3.2.1.67). Catalysed by galacturan 1,4-alpha-galacturonidase: lplD (C663_0741).
  Pectate <=> 4-(4-Deoxy-alpha-D-gluc-4-enuronosyl)-D-galacturonate. Pectate <=> 4-(4-Deoxy-alpha-D-gluc-4-enuronosyl)-D-galacturonate + Pectate (R02361, EC 4.2.2.2). Catalysed by pectate lyase: pel (C663_0779); pectate lyase C: pelC (C663_3384).
  L-Rhamnose <=> L-Rhamnulose (R02437, EC 5.3.1.14). Catalysed by L-rhamnose isomerase: rhaA (C663_2971).
  L-Rhamnulose <=> L-Rhamnulose 1-phosphate. ATP + L-Rhamnulose <=> ADP + L-Rhamnulose 1-phosphate (R03014, EC 2.7.1.5). Catalysed by rhamnulokinase: rhaB (C663_2973).
  (S)-Lactate <=> Pyruvate. (S)-Lactate + NAD+ <=> Pyruvate + NADH + H+ (R00703, EC 1.1.1.27). Catalysed by L-lactate dehydrogenase: ldh (C663_0295).
  4-Hydroxyphenylacetate <=> 3,4-Dihydroxyphenylacetate. 4-Hydroxyphenylacetate + Oxygen + NADH + H+ <=> 3,4-Dihydroxyphenylacetate + NAD+ + H2O (R02698, EC 1.14.14.9). Catalysed by 4-hydroxyphenylacetate 3-monooxygenase: C663_1926.
  N-Succinyl-LL-2,6-diaminoheptanedioate <=> LL-2,6-Diaminoheptanedioate. N-Succinyl-LL-2,6-diaminoheptanedioate + H2O <=> Succinate + LL-2,6-Diaminoheptanedioate (R02734, EC 3.5.1.18). Catalysed by succinyl-diaminopimelate desuccinylase: ytjP (C663_2845).
  LL-2,6-Diaminoheptanedioate <=> meso-2,6-Diaminoheptanedioate (R02735, EC 5.1.1.7). Catalysed by diaminopimelate epimerase: dapF (C663_3075).
  meso-2,6-Diaminoheptanedioate <=> L-Lysine. meso-2,6-Diaminoheptanedioate <=> L-Lysine + CO2 (R00451, EC 4.1.1.20). Catalysed by diaminopimelate decarboxylase: lysA (C663_2213).
  4-Hydroxy-3-methoxy-benzaldehyde <=> Vanillate. 4-Hydroxy-3-methoxy-benzaldehyde + NAD+ + H2O <=> Vanillate + NADH + H+ (R05699, EC 1.2.1.67). Catalysed by vanillin dehydrogenase: yfmT (C663_0761).
  D-Fructose <=> D-Fructose 1-phosphate. Protein N(pi)-phospho-L-histidine + D-Fructose <=> Protein histidine + D-Fructose 1-phosphate (R03232, EC 2.7.1.202). Catalysed by fructose PTS system EIIBC or EIIC component: fruA (C663_1482).
  2-Carboxy-2,5-dihydro-5-oxofuran-2-acetate <=> 2-Oxo-2,3-dihydrofuran-5-acetate. 2-Carboxy-2,5-dihydro-5-oxofuran-2-acetate <=> 2-Oxo-2,3-dihydrofuran-5-acetate + CO2 (R03470, EC 4.1.1.44). Catalysed by 4-carboxymuconolactone decarboxylase: C663_2534.
  D-Allose 6-phosphate <=> D-Allulose 6-phosphate (R09030, EC 5.3.1.6). Catalysed by ribose 5-phosphate isomerase B: ywlF.
  3-Hydroxy-3-(4-methylpent-3-en-1-yl)glutaryl-CoA <=> 7-Methyl-3-oxo-6-octenoyl-CoA. 3-Hydroxy-3-(4-methylpent-3-en-1-yl)glutaryl-CoA <=> 7-Methyl-3-oxo-6-octenoyl-CoA + Acetate (R08090, EC 4.1.3.4). Catalysed by hydroxymethylglutaryl-CoA lyase: fenN (C663_1879).
  7-Methyl-3-oxo-6-octenoyl-CoA <=> 5-Methylhex-4-enoyl-CoA + Acetyl-CoA. 7-Methyl-3-oxo-6-octenoyl-CoA + CoA <=> 5-Methylhex-4-enoyl-CoA + Acetyl-CoA (R08091, EC 2.3.1.16). Catalysed by acetyl-CoA acyltransferase: fadA.
  5-Methyl-3-oxo-4-hexenoyl-CoA <=> 3-Methylcrotonyl-CoA. 5-Methyl-3-oxo-4-hexenoyl-CoA + CoA <=> 3-Methylcrotonyl-CoA + Acetyl-CoA (R08095, EC 2.3.1.16). Catalysed by acetyl-CoA acyltransferase: fadA.
  O-Phospho-L-serine <=> 3-Phosphonooxypyruvate. O-Phospho-L-serine + 2-Oxoglutarate <=> 3-Phosphonooxypyruvate + L-Glutamate (R04173, EC 2.6.1.52). Catalysed by phosphoserine aminotransferase: serC (C663_1026).
  2,3,4,5-Tetrahydrodipicolinate <=> (2S,4S)-4-Hydroxy-2,3,4,5-tetrahydrodipicolinate. 2,3,4,5-Tetrahydrodipicolinate + NAD+ + H2O <=> (2S,4S)-4-Hydroxy-2,3,4,5-tetrahydrodipicolinate + NADH + H+ (R04198, EC 1.17.1.8). Catalysed by 4-hydroxy-tetrahydrodipicolinate reductase: dapB (C663_2122).
  2,3,4,5-Tetrahydrodipicolinate <=> (2S,4S)-4-Hydroxy-2,3,4,5-tetrahydrodipicolinate. 2,3,4,5-Tetrahydrodipicolinate + NADP+ + H2O <=> (2S,4S)-4-Hydroxy-2,3,4,5-tetrahydrodipicolinate + NADPH + H+ (R04199, EC 1.17.1.8). Catalysed by 4-hydroxy-tetrahydrodipicolinate reductase: dapB.
  N-Succinyl-LL-2,6-diaminoheptanedioate <=> N-Succinyl-2-L-amino-6-oxoheptanedioate. N-Succinyl-LL-2,6-diaminoheptanedioate + 2-Oxoglutarate <=> N-Succinyl-2-L-amino-6-oxoheptanedioate + L-Glutamate (R04475, EC 2.6.1.17). Catalysed by acetylornithine/N-succinyldiaminopimelate aminotransferase: argD (C663_1149).
  3-Sulfocatechol <=> 2-Hydroxymuconate. 3-Sulfocatechol + Oxygen + H2O <=> 2-Hydroxymuconate + Sulfite (R07795, EC 1.13.11.2). Catalysed by catechol 2,3-dioxygenase: C663_0846.
  Parathion <=> Paraoxon. Parathion + [Reduced NADPH---hemoprotein reductase] + Oxygen <=> Paraoxon + [Oxidized NADPH---hemoprotein reductase] + Sulfur + H2O (R05259, EC 1.14.14.1). Catalysed by cytochrome P450 / NADPH-cytochrome P450 reductase: cypD (C663_0751), cypE (C663_2550).
  Chloroacetaldehyde <=> Chloroacetic acid. Chloroacetaldehyde + NAD+ + H2O <=> Chloroacetic acid + NADH + H+ (R05286, EC 1.2.1.3). Catalysed by aldehyde dehydrogenase (NAD+): dhaS, ywdH, aldY, aldX.
  Chloroacetic acid <=> Glycolate. Chloroacetic acid + H2O <=> Glycolate + Hydrochloric acid (R05287, EC 3.8.1.2). Catalysed by 2-haloacid dehalogenase: yfnB (C663_0759).
  trans-3-Chloro-2-propene-1-ol <=> trans-3-Chloroallyl aldehyde. trans-3-Chloro-2-propene-1-ol + NAD+ <=> trans-3-Chloroallyl aldehyde + NADH + H+ (R05233, EC 1.1.1.1). Catalysed by S-(hydroxymethyl)glutathione dehydrogenase / alcohol dehydrogenase: adhB.
  trans-3-Chloroallyl aldehyde <=> trans-3-Chloroacrylic acid. trans-3-Chloroallyl aldehyde + H2O <=> trans-3-Chloroacrylic acid + 2 H+ (R05237, EC 1.2.1.3). Catalysed by aldehyde dehydrogenase (NAD+): dhaS, ywdH, aldY, aldX.
  cis-3-Chloro-2-propene-1-ol <=> cis-3-Chloroallyl aldehyde. cis-3-Chloro-2-propene-1-ol + NAD+ <=> cis-3-Chloroallyl aldehyde + NADH + H+ (R05234, EC 1.1.1.1). Catalysed by S-(hydroxymethyl)glutathione dehydrogenase / alcohol dehydrogenase: adhB.
  cis-3-Chloroallyl aldehyde <=> cis-3-Chloroacrylic acid. cis-3-Chloroallyl aldehyde + H2O <=> cis-3-Chloroacrylic acid + 2 H+ (R05238, EC 1.2.1.3). Catalysed by aldehyde dehydrogenase (NAD+): dhaS, ywdH, aldY, aldX.
  3-Vinylcatechol <=> 2-Hydroxy-6-oxoocta-2,4,7-trienoate. 3-Vinylcatechol + Oxygen <=> 2-Hydroxy-6-oxoocta-2,4,7-trienoate (R05404, EC 1.13.11.2). Catalysed by catechol 2,3-dioxygenase: C663_0846.
  Benzoylacetyl-CoA <=> Benzoyl-CoA. Benzoylacetyl-CoA + CoA <=> Benzoyl-CoA + Acetyl-CoA (R05506, EC 2.3.1.16). Catalysed by acetyl-CoA acyltransferase: fadA.
  4-Chlorocatechol <=> 5-Chloro-2-hydroxymuconic semialdehyde. 4-Chlorocatechol + Oxygen <=> 5-Chloro-2-hydroxymuconic semialdehyde (R05406, EC 1.13.11.2). Catalysed by catechol 2,3-dioxygenase: C663_0846.
  D-Mannonate <=> 2-Dehydro-3-deoxy-D-gluconate. D-Mannonate <=> 2-Dehydro-3-deoxy-D-gluconate + H2O (R05606, EC 4.2.1.8). Catalysed by mannonate dehydratase: uxuA (C663_1266).
  1-Hydroxymethylnaphthalene <=> 1-Naphthaldehyde. 1-Hydroxymethylnaphthalene + NAD+ <=> 1-Naphthaldehyde + NADH + H+ (R06917, EC 1.1.1.1). Catalysed by S-(hydroxymethyl)glutathione dehydrogenase / alcohol dehydrogenase: adhB.
  (2-Naphthyl)methanol <=> 2-Naphthaldehyde. (2-Naphthyl)methanol + NAD+ <=> 2-Naphthaldehyde + NADH + H+ (R06927, EC 1.1.1.1). Catalysed by S-(hydroxymethyl)glutathione dehydrogenase / alcohol dehydrogenase: adhB.
  3-Hydroxy-5-oxohexanoate <=> 3-Hydroxy-5-oxohexanoyl-CoA. 3-Hydroxy-5-oxohexanoate + Acetyl-CoA <=> 3-Hydroxy-5-oxohexanoyl-CoA + Acetate (R07832, EC 2.8.3.8). Catalysed by acetate CoA/acetoacetate CoA-transferase alpha subunit: atoD (C663_2031); acetate CoA/acetoacetate CoA-transferase beta subunit: yodR (C663_2030).
  1D-chiro-Inositol <=> 1-Keto-D-chiro-inositol. 1D-chiro-Inositol + NAD+ <=> 1-Keto-D-chiro-inositol + NADH + H+ (R09951, EC 1.1.1.369). Catalysed by myo-inositol 2-dehydrogenase / D-chiro-inositol 1-dehydrogenase: yrbE, iolG.
  1-Keto-D-chiro-inositol <=> 2,4,6/3,5-Pentahydroxycyclohexanone (R09952, EC 5.3.99.11). Catalysed by 2-keto-myo-inositol isomerase: iolI (C663_3887).
  scyllo-Inositol <=> 2,4,6/3,5-Pentahydroxycyclohexanone. scyllo-Inositol + NAD+ <=> 2,4,6/3,5-Pentahydroxycyclohexanone + NADH + H+ (R09953, EC 1.1.1.370). Catalysed by scyllo-inositol 2-dehydrogenase (NAD+): yisS (C663_1108).
  scyllo-Inositol <=> 2,4,6/3,5-Pentahydroxycyclohexanone. scyllo-Inositol + NADP+ <=> 2,4,6/3,5-Pentahydroxycyclohexanone + NADPH + H+ (R09954, EC 1.1.1.371, 1.1.1.-). Catalysed by scyllo-inositol 2-dehydrogenase (NADP+): yvaA (C663_3223); scyllo-inositol 2-dehydrogenase (NADP+): yulF (C663_2970).
  Methanesulfonic acid <=> Sulfite. Methanesulfonic acid + Reduced FMN + Oxygen <=> FMN + Sulfite + H2O + Formaldehyde (R10206, EC 1.14.14.34, 1.14.14.5). Catalysed by alkanesulfonate monooxygenase: ssuD (C663_0909).
  3,24-Dioxocholest-4-en-26-oyl-CoA <=> 3-Oxochol-4-en-24-oyl-CoA. 3,24-Dioxocholest-4-en-26-oyl-CoA + CoA <=> 3-Oxochol-4-en-24-oyl-CoA + Propanoyl-CoA (R13467, EC 2.3.1.16). Catalysed by acetyl-CoA acyltransferase: fadA.
  3,22-Dioxochol-4-en-24-oyl-CoA <=> 3-Oxopregnene-20-carboxyl-CoA. 3,22-Dioxochol-4-en-24-oyl-CoA + CoA <=> 3-Oxopregnene-20-carboxyl-CoA + Acetyl-CoA (R13471, EC 2.3.1.16). Catalysed by acetyl-CoA acyltransferase: fadA.
  3-[(3aS,4S,5R,7aS)-5-Hydroxy-7a-methyl-1-oxooctahydro-1H-inden-4-yl]-3-oxopropanoyl-CoA <=> (3aS,4S,5R,7aS)-5-Hydroxy-7a-methyl-1-oxooctahydro-1H-indene-4-carboxyl-CoA + Acetyl-CoA. 3-[(3aS,4S,5R,7aS)-5-Hydroxy-7a-methyl-1-oxooctahydro-1H-inden-4-yl]-3-oxopropanoyl-CoA + CoA <=> (3aS,4S,5R,7aS)-5-Hydroxy-7a-methyl-1-oxooctahydro-1H-indene-4-carboxyl-CoA + Acetyl-CoA (R13479, EC 2.3.1.16). Catalysed by acetyl-CoA acyltransferase: fadA.
  9-Carboxy-6-methyl-3,7-dioxononanoyl-CoA <=> 7-Carboxy-4-methyl-5-oxoheptanoyl-CoA. 9-Carboxy-6-methyl-3,7-dioxononanoyl-CoA + CoA <=> 7-Carboxy-4-methyl-5-oxoheptanoyl-CoA + Acetyl-CoA (R13483, EC 2.3.1.16). Catalysed by acetyl-CoA acyltransferase: fadA.

## Other genes on the map
  kduI (C663_2086): 4-deoxy-L-threo-5-hexosulose-uronate ketol-isomerase, 5-keto-4-deoxyuronate isomerase [K01815; EC 5.3.1.17]

## Modules complete in this genome
  Formaldehyde assimilation, ribulose monophosphate pathway (M00345)
  Pentose phosphate pathway (Pentose phosphate cycle) (M00004)
  Pentose phosphate pathway, oxidative phase, glucose-6P => ribulose-5P (M00006)
  Pentose phosphate pathway, non-oxidative phase, fructose-6P => ribose-5P (M00007)
  Assimilatory sulfate reduction, sulfate => H2S (M00176)
  Assimilatory nitrate reduction, nitrate => ammonia (M00531)
  Galacturonate degradation, bacteria, galacturonate => pyruvate + glyceraldehyde-3P (M00631)
  Phosphate acetyltransferase-acetate kinase pathway, acetyl-CoA => acetate (M00579)
  Methylcitrate cycle (M00982)

## Related pathways
  Glycolysis / Gluconeogenesis; Citrate cycle (TCA cycle); Pentose phosphate pathway; Fructose and mannose metabolism; Ascorbate and aldarate metabolism; Purine metabolism; Glycine, serine and threonine metabolism; Lysine biosynthesis; Lysine degradation; Tyrosine metabolism; Phenylalanine metabolism; Chlorocyclohexane and chlorobenzene degradation; Benzoate degradation; Inositol phosphate metabolism; Pyruvate metabolism; Xylene degradation; Chloroalkane and chloroalkene degradation; Naphthalene degradation; Aminobenzoate degradation; Glyoxylate and dicarboxylate metabolism; Methane metabolism; Vitamin B6 metabolism; Nicotinate and nicotinamide metabolism; Pinene, camphor and geraniol degradation; Nitrogen metabolism; Sulfur metabolism
